Glutamicibacter_sp_S15_bc15_testmultiplegenomes (TheMEMOLab/SalmonMicrobialGenomeAtlas_SMGA), a genome-scale metabolic model of an organism or community that the file does not name: subsystems with one or two reactions
The model file names no subsystems; reactions are grouped by the subsystem or pathway that their identifiers have in BiGG, VMH, KEGG or MetaCyc, so a group may be only a fragment of its pathway.

(aminomethyl)phosphonate degradation
- H2O + Diphosphate → H+ + 2 Phosphate in the cytosol. diphosphate phosphohydrolase (EC 3.6.1.1), encoded by Glutamicibacter_sp._S15_bc15__testmultiplegenomes.RAST.CDS.585.

iron reduction and absorption
- H+ + Nicotinamide adenine dinucleotide + 2 Fe2+ ⇌ Nicotinamide adenine dinucleotide - reduced + 2 Iron (Fe3+) in the cytosol. Fe2 plus NAD plus oxidoreductase (EC 1.16.1.7), encoded by unknown gene.

pyruvate fermentation to acetate and lactate I
- Pyruvate + Nicotinamide adenine dinucleotide + Coenzyme A → CO2 + Nicotinamide adenine dinucleotide - reduced + Acetyl-CoA in the cytosol. pyruvate NAD plus 2 oxidoreductase CoA acetylating (EC 1.2.1.-, 1.2.1.M10, 1.2.4.1), encoded by Glutamicibacter_sp._S15_bc15__testmultiplegenomes.RAST.CDS.1600 or Glutamicibacter_sp._S15_bc15__testmultiplegenomes.RAST.CDS.1356 or Glutamicibacter_sp._S15_bc15__testmultiplegenomes.RAST.CDS.2273 or Glutamicibacter_sp._S15_bc15__testmultiplegenomes.RAST.CDS.2916 or (Glutamicibacter_sp._S15_bc15__testmultiplegenomes.RAST.CDS.2917 or Glutamicibacter_sp._S15_bc15__testmultiplegenomes.RAST.CDS.1602).

superoxide radicals degradation
- O2 + Hydrogen peroxide → 2 H+ + 2 Superoxide anion in the cytosol. superoxide superoxide oxidoreductase (EC 1.15.1.1), encoded by Glutamicibacter_sp._S15_bc15__testmultiplegenomes.RAST.CDS.2778.

D-Alanine metabolism
- L-Alanine ⇌ D-Alanine in the cytosol. alanine racemase (EC 5.1.1.1), encoded by Glutamicibacter_sp._S15_bc15__testmultiplegenomes.RAST.CDS.3189.
- ATP + 2 D-Alanine → H+ + ADP + Phosphate + D-Alanyl-D-alanine in the cytosol. D alanine D alanine ligase ADP forming (EC 6.3.2.4), encoded by Glutamicibacter_sp._S15_bc15__testmultiplegenomes.RAST.CDS.2161.

Carbon fixation pathways in prokaryotes
- H+ + Flavin adenine dinucleotide oxidized + Succinate → Fumarate + Flavin adenine dinucleotide reduced in the cytosol. Succinate acceptor oxidoreductase (EC 1.3.99.1), encoded by Glutamicibacter_sp._S15_bc15__testmultiplegenomes.RAST.CDS.1259 or Glutamicibacter_sp._S15_bc15__testmultiplegenomes.RAST.CDS.1260.

Glutathione metabolism
- H2O + Reduced glutathione ⇌ L-Glutamate + Cys Gly in the cytosol. glutathione gamma glutamylaminopeptidase (EC 2.3.2.2, 3.4.19.13), encoded by Glutamicibacter_sp._S15_bc15__testmultiplegenomes.RAST.CDS.789 or Glutamicibacter_sp._S15_bc15__testmultiplegenomes.RAST.CDS.790.
- H2O + Cys Gly ⇌ Glycine + L-Cysteine in the cytosol. L cysteinylglycine dipeptidase (EC 3.4.11.1, 3.4.11.2, 3.4.11.23), encoded by (Glutamicibacter_sp._S15_bc15__testmultiplegenomes.RAST.CDS.3211 or Glutamicibacter_sp._S15_bc15__testmultiplegenomes.RAST.CDS.1568 or Glutamicibacter_sp._S15_bc15__testmultiplegenomes.RAST.CDS.2935) or (Glutamicibacter_sp._S15_bc15__testmultiplegenomes.RAST.CDS.2340 or Glutamicibacter_sp._S15_bc15__testmultiplegenomes.RAST.CDS.2732 or Glutamicibacter_sp._S15_bc15__testmultiplegenomes.RAST.CDS.2341) or (Glutamicibacter_sp._S15_bc15__testmultiplegenomes.RAST.CDS.2915 or Glutamicibacter_sp._S15_bc15__testmultiplegenomes.RAST.CDS.2914).

Chloroalkane and chloroalkene degradation
- H2O + Nicotinamide adenine dinucleotide + Formaldehyde ⇌ 2 H+ + Nicotinamide adenine dinucleotide - reduced + Formate in the cytosol. Formaldehyde NAD plus oxidoreductase (EC 1.2.1.46), encoded by Glutamicibacter_sp._S15_bc15__testmultiplegenomes.RAST.CDS.214.

pentose phosphate pathway (oxidative branch) I
- Nicotinamide adenine dinucleotide phosphate + D-Glucose 6-phosphate → H+ + Nicotinamide adenine dinucleotide phosphate - reduced + 6-phospho-D-glucono-1,5-lactone in the cytosol. D glucose 6 phosphate NADP plus 1 oxidoreductase (EC 1.1.1.363, 1.1.1.49), encoded by Glutamicibacter_sp._S15_bc15__testmultiplegenomes.RAST.CDS.2767.

trehalose biosynthesis I
- UDPglucose + D-Glucose 6-phosphate ⇌ UDP + Alpha,alpha'-Trehalose 6-phosphate in the cytosol. UDP glucose D glucose 6 phosphate 1 alpha D glucosyltransferase (EC 2.4.1.15), encoded by Glutamicibacter_sp._S15_bc15__testmultiplegenomes.RAST.CDS.1075.

glycerol degradation V
- Phosphoenolpyruvate + Dihydroxyacetone ⇌ Pyruvate + Dihydroxyacetone phosphate in the cytosol. Phosphoenolpyruvate glycerone phosphotransferase (EC 2.7.1.121), encoded by Glutamicibacter_sp._S15_bc15__testmultiplegenomes.RAST.CDS.754.

Carbon fixation in photosynthetic organisms
- D-Fructose 6-phosphate + Glyceraldehyde 3-phosphate ⇌ D-Xylulose 5-phosphate + D-Erythrose 4-phosphate in the cytosol. D Fructose 6 phosphate D glyceraldehyde 3 phosphate glycolaldehyde transferase (EC 2.2.1.1), encoded by Glutamicibacter_sp._S15_bc15__testmultiplegenomes.RAST.CDS.2764.
- Sedoheptulose 1,7-bisphosphate ⇌ Dihydroxyacetone phosphate + D-Erythrose 4-phosphate in the cytosol. Sedoheptulose 1 7 bisphosphate D glyceraldehyde 3 phosphate lyase (EC 4.1.2.-, 4.1.2.13), encoded by Glutamicibacter_sp._S15_bc15__testmultiplegenomes.RAST.CDS.724.

Biotin metabolism
- ATP + Biotin → Diphosphate + Biotinyl 5 AMP in the cytosol. biotin CoA ligase AMP forming (EC 6.2.1.11, 6.3.4.10, 6.3.4.11), encoded by Glutamicibacter_sp._S15_bc15__testmultiplegenomes.RAST.CDS.1387.
- Biotinyl 5 AMP + Apocarboxylase (Lys residue) ⇌ H+ + AMP + Holocarboxylase (biotin covalent bound to Lys residue of apoC) in the cytosol. Biotinyl 5 AMP apo carboxylase ligase AMP forming (EC 6.3.4.10, 6.3.4.11, 6.3.4.15), encoded by Glutamicibacter_sp._S15_bc15__testmultiplegenomes.RAST.CDS.1387.

Butanoate metabolism
- ATP + Coenzyme A + Acetoacetate → H+ + Diphosphate + AMP + Acetoacetyl-CoA in the cytosol. Acetoacetate CoA ligase AMP forming (EC 6.2.1.16), encoded by (Glutamicibacter_sp._S15_bc15__testmultiplegenomes.RAST.CDS.1317 or Glutamicibacter_sp._S15_bc15__testmultiplegenomes.RAST.CDS.931 or Glutamicibacter_sp._S15_bc15__testmultiplegenomes.RAST.CDS.979 or Glutamicibacter_sp._S15_bc15__testmultiplegenomes.RAST.CDS.3869 or Glutamicibacter_sp._S15_bc15__testmultiplegenomes.RAST.CDS.3784 or Glutamicibacter_sp._S15_bc15__testmultiplegenomes.RAST.CDS.1863 or Glutamicibacter_sp._S15_bc15__testmultiplegenomes.RAST.CDS.3105 or Glutamicibacter_sp._S15_bc15__testmultiplegenomes.RAST.CDS.343) or Glutamicibacter_sp._S15_bc15__testmultiplegenomes.RAST.CDS.343.
- Nicotinamide adenine dinucleotide + R R 2 3 Butanediol ⇌ H+ + Nicotinamide adenine dinucleotide - reduced + actn_R in the cytosol. R Butane 2 3 diol NAD plus oxidoreductase (EC 1.1.1.4), encoded by Glutamicibacter_sp._S15_bc15__testmultiplegenomes.RAST.CDS.57 or Glutamicibacter_sp._S15_bc15__testmultiplegenomes.RAST.CDS.58.

superpathway of (Kdo)2-lipid A biosynthesis
- D-Ribulose 5-phosphate → D-Arabinose 5-phosphate in the cytosol. D arabinose 5 phosphate aldose ketose isomerase (EC 5.3.1.13), encoded by unknown gene.

Flavonoid biosynthesis
- 3 H+ + 3 Malonyl CoA + P coumaroyl CoA → 3 CO2 + 4 Coenzyme A + ilprpl in the cytosol. Malonyl CoA 4 Coumaroyl CoA malonyltransferasecyclizing (EC 2.3.1.74), encoded by Glutamicibacter_sp._S15_bc15__testmultiplegenomes.RAST.CDS.3890.

Sulfur metabolism
- Thiosulfate + Hydrogen cyanide ⇌ H+ + Sulfite + Thiocyanate in the cytosol. thiosulfate cyanide sulfurtranserase (EC 2.8.1.1), encoded by Glutamicibacter_sp._S15_bc15__testmultiplegenomes.RAST.CDS.2860 or Glutamicibacter_sp._S15_bc15__testmultiplegenomes.RAST.CDS.1912.
- Reduced thioredoxin + 3'-Phosphoadenylyl sulfate → H+ + Adenosine 3',5'-bisphosphate + Sulfite + Oxidized thioredoxin in the cytosol. adenosine 3 5 bisphosphate sulfite oxidized thioredoxin oxidoreductase 3 phosphoadenosine 5 phosphosulfate forming (EC 1.8.4.8), encoded by Glutamicibacter_sp._S15_bc15__testmultiplegenomes.RAST.CDS.2717 or Glutamicibacter_sp._S15_bc15__testmultiplegenomes.RAST.CDS.3290.

Caprolactam degradation
- H+ + O2 + Nicotinamide adenine dinucleotide phosphate - reduced + chxn → H2O + Nicotinamide adenine dinucleotide phosphate + h6lactn in the cytosol. Cyclohexanone NADPH oxygen oxidoreductase 6 hydroxylating 1 2 lactonizing (EC 1.14.13.22), encoded by Glutamicibacter_sp._S15_bc15__testmultiplegenomes.RAST.CDS.329.

L-lysine biosynthesis I
- Pyruvate + L-Aspartate 4-semialdehyde → 2 H2O + H+ + 2,3-Dihydrodipicolinate in the cytosol. L Aspartate 4 semialdehyde hydro lyase adding pyruvate and cyclizing (EC 4.2.1.52), encoded by Glutamicibacter_sp._S15_bc15__testmultiplegenomes.RAST.CDS.2349 or Glutamicibacter_sp._S15_bc15__testmultiplegenomes.RAST.CDS.2348 or Glutamicibacter_sp._S15_bc15__testmultiplegenomes.RAST.CDS.1730.

L-valine degradation I
- Flavin adenine dinucleotide reduced + 2-Methylprop-2-enoyl-CoA → H+ + Flavin adenine dinucleotide oxidized + Isobutyryl-CoA in the cytosol. isobutyryl CoA dehydrogenase (EC 1.3.8.-), encoded by Glutamicibacter_sp._S15_bc15__testmultiplegenomes.RAST.CDS.3773.

phenylmercury acetate degradation
- Nicotinamide adenine dinucleotide phosphate + hg ⇌ H+ + Nicotinamide adenine dinucleotide phosphate - reduced + Mercury charged 2 in the cytosol. Hg NADP plus oxidoreductase (EC 1.16.1.1), encoded by Glutamicibacter_sp._S15_bc15__testmultiplegenomes.RAST.CDS.811 or Glutamicibacter_sp._S15_bc15__testmultiplegenomes.RAST.CDS.810.

Biosynthesis of siderophore group nonribosomal peptides
- H2O + Isochorismate → Pyruvate + 2,3-Dihydro-2,3-dihydroxybenzoate in the cytosol. Isochorismate pyruvate hydrolase (EC 3.3.2.1), encoded by Glutamicibacter_sp._S15_bc15__testmultiplegenomes.RAST.CDS.1407.

catechol degradation to beta-ketoadipate
- Mucolactone ⇌ H+ + Cis,cis-Muconate in the cytosol. 2 5 Dihydro 5 oxofuran 2 acetate lyase decyclizing (EC 5.5.1.1), encoded by Glutamicibacter_sp._S15_bc15__testmultiplegenomes.RAST.CDS.345.
- Mucolactone ⇌ 5-Oxo-4,5-dihydrofuran-2-acetate in the cytosol. 5 oxo 2 5 dihydrofuran 2 acetate delta3 delat2 isomerase (EC 5.3.3.4), encoded by Glutamicibacter_sp._S15_bc15__testmultiplegenomes.RAST.CDS.346.

Cyanoamino acid metabolism
- L-Glutamate + L-3-Cyanoalanine ⇌ H2O + Gamma-Glutamyl-beta-cyanoalanine in the cytosol. 5 Glutamyl peptide amino acid 5 glutamyltransferase (EC 2.3.2.2), encoded by Glutamicibacter_sp._S15_bc15__testmultiplegenomes.RAST.CDS.790 or Glutamicibacter_sp._S15_bc15__testmultiplegenomes.RAST.CDS.789.

Styrene degradation
- H2O + Acrylamide → Ammonium + Acrylic acid in the cytosol. R05551 (EC 3.5.1.4), encoded by Glutamicibacter_sp._S15_bc15__testmultiplegenomes.RAST.CDS.392.

formaldehyde oxidation II (glutathione-dependent)
- Nicotinamide adenine dinucleotide phosphate + Hydroxymethylglutathione ⇌ H+ + Nicotinamide adenine dinucleotide phosphate - reduced + S-Formylglutathione in the cytosol. S hydroxymethylglutathione NADP plus oxidoreductase (EC 1.1.1.284), encoded by Glutamicibacter_sp._S15_bc15__testmultiplegenomes.RAST.CDS.316.

adenosylcobalamin biosynthesis II (aerobic)
- S-Adenosyl-L-methionine + Uroporphyrinogen III ⇌ H+ + S-Adenosyl-L-homocysteine + pre1 in the cytosol. S adenosyl L methionine uroporphyrinogen III C methyltransferase (EC 2.1.1.107), encoded by Glutamicibacter_sp._S15_bc15__testmultiplegenomes.RAST.CDS.2710 or Glutamicibacter_sp._S15_bc15__testmultiplegenomes.RAST.CDS.3636.
- S-Adenosyl-L-methionine + pre1 ⇌ S-Adenosyl-L-homocysteine + Dihydrosirohydrochlorin in the cytosol. S adenosyl L methionine precorrin 1 C methyltransferase (EC 2.1.1.107), encoded by Glutamicibacter_sp._S15_bc15__testmultiplegenomes.RAST.CDS.2710 or Glutamicibacter_sp._S15_bc15__testmultiplegenomes.RAST.CDS.3636.

glycine betaine biosynthesis IV (from glycine)
- H+ + S-Adenosyl-L-homocysteine + Glycine betaine → S-Adenosyl-L-methionine + N,N-Dimethylglycine in the cytosol. S adenosyl L methionine N N dimethylglycine N methyltransferase (EC 2.1.1.-, 2.1.1.157, 2.1.1.161), encoded by unknown gene.
- H+ + S-Adenosyl-L-homocysteine + N,N-Dimethylglycine → S-Adenosyl-L-methionine + Sarcosine in the cytosol. S adenosyl L methionine sarcosine N methyltransferase (EC 2.1.1.-, 2.1.1.156, 2.1.1.157), encoded by unknown gene.

ophiobolin F biosynthesis
- Isopentenyl diphosphate + Geranylgeranyl diphosphate → H+ + Diphosphate + All trans Pentaprenyl diphosphate in the cytosol. geranylgeranyl diphosphate isopentenyl diphosphate transtransferase (EC 2.5.1.81), encoded by Glutamicibacter_sp._S15_bc15__testmultiplegenomes.RAST.CDS.3302.

1,3-propanediol biosynthesis (engineered)
- D-Glucose [extracellular space] + H+ [extracellular space] → H+ [cytosol] + D-Glucose [cytosol]. D glucose transport in via proton symport, encoded by Glutamicibacter_sp._S15_bc15__testmultiplegenomes.RAST.CDS.559.

glycerol degradation I
- Glycerol [cytosol] ⇌ Glycerol [extracellular space]. RXN0 1683cemaizeexpGLYCEROL, encoded by Glutamicibacter_sp._S15_bc15__testmultiplegenomes.RAST.CDS.2464.

long-chain fatty acid activation
- ATP + Coenzyme A + Tetradecanoate (n-C14:0) → H+ + Diphosphate + AMP + Tetradecanoyl-CoA (n-C14:0CoA) in the cytosol. acyl coenzyme A ligase (EC 6.2.1.3), encoded by Glutamicibacter_sp._S15_bc15__testmultiplegenomes.RAST.CDS.979 or Glutamicibacter_sp._S15_bc15__testmultiplegenomes.RAST.CDS.931 or Glutamicibacter_sp._S15_bc15__testmultiplegenomes.RAST.CDS.1317 or Glutamicibacter_sp._S15_bc15__testmultiplegenomes.RAST.CDS.343 or Glutamicibacter_sp._S15_bc15__testmultiplegenomes.RAST.CDS.1863 or Glutamicibacter_sp._S15_bc15__testmultiplegenomes.RAST.CDS.3105 or Glutamicibacter_sp._S15_bc15__testmultiplegenomes.RAST.CDS.3869 or Glutamicibacter_sp._S15_bc15__testmultiplegenomes.RAST.CDS.3784.
- ATP + Coenzyme A + Octadecanoate (n-C18:0) → H+ + Diphosphate + AMP + Stearoyl-CoA (n-C18:0CoA) in the cytosol. acyl coenzyme A ligase (EC 6.2.1.3), encoded by Glutamicibacter_sp._S15_bc15__testmultiplegenomes.RAST.CDS.1863 or Glutamicibacter_sp._S15_bc15__testmultiplegenomes.RAST.CDS.3105 or Glutamicibacter_sp._S15_bc15__testmultiplegenomes.RAST.CDS.343 or Glutamicibacter_sp._S15_bc15__testmultiplegenomes.RAST.CDS.3869 or Glutamicibacter_sp._S15_bc15__testmultiplegenomes.RAST.CDS.3784 or Glutamicibacter_sp._S15_bc15__testmultiplegenomes.RAST.CDS.979 or Glutamicibacter_sp._S15_bc15__testmultiplegenomes.RAST.CDS.1317 or Glutamicibacter_sp._S15_bc15__testmultiplegenomes.RAST.CDS.931.

S-adenosyl-L-methionine cycle I
- S-Ribosyl-L-homocysteine → 4,5-dihydroxy-2,3-pentanedione + L-Homocysteine in the cytosol. S ribosylhomocysteine lyase (EC 4.4.1.21), encoded by Glutamicibacter_sp._S15_bc15__testmultiplegenomes.RAST.CDS.1722.

Lipoic acid metabolism
- ATP + Lipoate → Diphosphate + Lipoyl-AMP(1-) in the cytosol. ATP lipoate adenylyltransferase (EC 2.7.7.63), encoded by Glutamicibacter_sp._S15_bc15__testmultiplegenomes.RAST.CDS.2339 or Glutamicibacter_sp._S15_bc15__testmultiplegenomes.RAST.CDS.2612.
- ATP + Lipoate → Diphosphate + Lipoyl-AMP(1-) in the cytosol. ATP lipoate adenylyltransferase (EC 2.7.7.63), encoded by Glutamicibacter_sp._S15_bc15__testmultiplegenomes.RAST.CDS.2339 or Glutamicibacter_sp._S15_bc15__testmultiplegenomes.RAST.CDS.2612.

Geraniol degradation
- 3hgcoa ⇌ Acetate + 7moonlcoa in the cytosol. 3 hydroxy 3 4 methylpent 3 en 1 ylglutaryl CoA acetate lyase 7 methyl 3 oxooct 6 enoyl CoA forming (EC 4.1.3.26, 4.1.3.4), encoded by Glutamicibacter_sp._S15_bc15__testmultiplegenomes.RAST.CDS.282.

9-decynoate biosynthesis
- ATP + ACP + Decanoate (n-C10:0) → H+ + Diphosphate + AMP + Decanoyl-ACP (n-C10:0ACP) in the cytosol. acyl acyl carrier protein synthetase n C10 0 (EC 6.2.1.20), encoded by Glutamicibacter_sp._S15_bc15__testmultiplegenomes.RAST.CDS.2268 or Glutamicibacter_sp._S15_bc15__testmultiplegenomes.RAST.CDS.2267.

enterobacterial common antigen biosynthesis
- UDP-N-acetyl-D-glucosamine + Undecaprenyl phosphate ⇌ UMP + Undecaprenyl diphospho N-acetyl-glucosamine in the cytosol. UDP N acetyl D glucosamine undecaprenyl phosphate N acetyl D glucosamine phosphotransferase (EC 2.7.8.33), encoded by Glutamicibacter_sp._S15_bc15__testmultiplegenomes.RAST.CDS.1936.

ATP biosynthesis
- ADP [cytosol] + Phosphate [cytosol] + 4 H+ [extracellular space] ⇌ ATP [cytosol] + H2O [cytosol] + 3 H+ [cytosol]. F1 ATPase (EC 3.6.3.14, 7.1.2.2), encoded by Glutamicibacter_sp._S15_bc15__testmultiplegenomes.RAST.CDS.1940 or Glutamicibacter_sp._S15_bc15__testmultiplegenomes.RAST.CDS.1939 or ((Glutamicibacter_sp._S15_bc15__testmultiplegenomes.RAST.CDS.1943 or Glutamicibacter_sp._S15_bc15__testmultiplegenomes.RAST.CDS.1942) and Glutamicibacter_sp._S15_bc15__testmultiplegenomes.RAST.CDS.1946 and Glutamicibacter_sp._S15_bc15__testmultiplegenomes.RAST.CDS.1937 and Glutamicibacter_sp._S15_bc15__testmultiplegenomes.RAST.CDS.1944 and Glutamicibacter_sp._S15_bc15__testmultiplegenomes.RAST.CDS.1941 and Glutamicibacter_sp._S15_bc15__testmultiplegenomes.RAST.CDS.1945) or Glutamicibacter_sp._S15_bc15__testmultiplegenomes.RAST.CDS.1938.

superpathway of histidine, purine, and pyrimidine biosynthesis
- dhor_S + Ubiquinone-8 → Orotate + Ubiquinol-8 in the cytosol. S dihydroorotate quinone oxidoreductase (EC 1.3.3.1, 1.3.5.2), encoded by Glutamicibacter_sp._S15_bc15__testmultiplegenomes.RAST.CDS.2432.

sporopollenin precursors biosynthesis
- H2O + Dodecanoyl-CoA (n-C12:0CoA) → H+ + Coenzyme A + Dodecanoate (n-C12:0) in the cytosol. lauroyl CoA hydrolase (EC 3.1.2.2), encoded by Glutamicibacter_sp._S15_bc15__testmultiplegenomes.RAST.CDS.1716 or Glutamicibacter_sp._S15_bc15__testmultiplegenomes.RAST.CDS.2736.

Biosynthesis of unsaturated fatty acids
- H2O + Stearoyl-CoA (n-C18:0CoA) → H+ + Coenzyme A + Octadecanoate (n-C18:0) in the cytosol. Stearoyl CoA hydrolase (EC 3.1.2.2), encoded by Glutamicibacter_sp._S15_bc15__testmultiplegenomes.RAST.CDS.2736 or Glutamicibacter_sp._S15_bc15__testmultiplegenomes.RAST.CDS.1716.

L-methionine salvage from L-homocysteine
- L-Homocysteine + S-Methyl-L-methionine ⇌ H+ + 2 L-Methionine in the cytosol. S methylmethionine homocysteine transmethylase (EC 2.1.1.10), encoded by Glutamicibacter_sp._S15_bc15__testmultiplegenomes.RAST.CDS.3834.

Lipid A-core biosynthesis (E. coli K-12)
- 3 H+ + ADP-L-glycero-D-manno-heptose + KDO(2)-lipid (A) → ADP + Heptosyl-kdo2-lipidA in the cytosol. RXN0 5118c (EC 2.4.-.-), encoded by unknown gene.
- ADP-L-glycero-D-manno-heptose + Heptosyl-kdo2-lipidA → ADP + Heptosyl-heptosyl-kdo2-lipidA in the cytosol. RXN0 5061c (EC 2.-.-.-), encoded by unknown gene.

TCA cycle VII (acetate-producers)
- L-Malate + Ubiquinone-8 → Oxaloacetate + Ubiquinol-8 in the cytosol. FAD dependent malate dehydrogenase (EC 1.1.5.4, 1.1.99.16), encoded by Glutamicibacter_sp._S15_bc15__testmultiplegenomes.RAST.CDS.2078.

aerobic respiration I (cytochrome c)
- H+ + Nicotinamide adenine dinucleotide - reduced + Ubiquinone-8 → Nicotinamide adenine dinucleotide + Ubiquinol-8 in the cytosol. dihydronicotinamide adenine dinucleotide coenzyme Q reductase (EC 1.6.5.2, 1.6.5.3, 1.6.5.9), encoded by Glutamicibacter_sp._S15_bc15__testmultiplegenomes.RAST.CDS.1281 or (Glutamicibacter_sp._S15_bc15__testmultiplegenomes.RAST.CDS.1796 or Glutamicibacter_sp._S15_bc15__testmultiplegenomes.RAST.CDS.1044 or Glutamicibacter_sp._S15_bc15__testmultiplegenomes.RAST.CDS.1795) or Glutamicibacter_sp._S15_bc15__testmultiplegenomes.RAST.CDS.2296.
- Succinate + Ubiquinone-8 → Fumarate + Ubiquinol-8 in the cytosol. fumarate reductase complex ie FRD involved in anaerobic respiration repressed in aerobic respiration (EC 1.3.5.1, 1.3.99.1), encoded by (Glutamicibacter_sp._S15_bc15__testmultiplegenomes.RAST.CDS.1259 and Glutamicibacter_sp._S15_bc15__testmultiplegenomes.RAST.CDS.1260) or Glutamicibacter_sp._S15_bc15__testmultiplegenomes.RAST.CDS.1256 or (Glutamicibacter_sp._S15_bc15__testmultiplegenomes.RAST.CDS.1257 or Glutamicibacter_sp._S15_bc15__testmultiplegenomes.RAST.CDS.1258 or Glutamicibacter_sp._S15_bc15__testmultiplegenomes.RAST.CDS.2655 or Glutamicibacter_sp._S15_bc15__testmultiplegenomes.RAST.CDS.2654).

pyruvate to cytochrome bo oxidase electron transfer
- H2O + Pyruvate + Ubiquinone-8 → CO2 + Acetate + Ubiquinol-8 in the cytosol. pyruvic cytochrome b1 dehydrogenase (EC 1.2.2.2, 1.2.5.1), encoded by Glutamicibacter_sp._S15_bc15__testmultiplegenomes.RAST.CDS.2630.

heterolactic fermentation
- Nicotinamide adenine dinucleotide + 6-Phospho-D-gluconate → CO2 + Nicotinamide adenine dinucleotide - reduced + D-Ribulose 5-phosphate in the cytosol. RXN 3341c (EC 1.1.1.343, 1.1.1.44), encoded by Glutamicibacter_sp._S15_bc15__testmultiplegenomes.RAST.CDS.2293.

base-degraded thiamine salvage
- H2O + H+ + (4-amino-2-methylpyrimidin-5-yl)methanaminium ⇌ Ammonium + 4-Amino-5-hydroxymethyl-2-methylpyrimidine in the cytosol. 4 amino 5 aminomethyl 2 methylpyrimidine aminohydrolase (EC 3.5.99.2), encoded by Glutamicibacter_sp._S15_bc15__testmultiplegenomes.RAST.CDS.561.

thiamine diphosphate biosynthesis I (E. coli)
- 2 H+ + 2-Methyl-4-amino-5-hydroxymethylpyrimidine diphosphate + 2-[(2R,5Z)-2-Carboxy-4-methylthiazol-5(2H)-ylidene]ethyl phosphate → Diphosphate + CO2 + Thiamin monophosphate in the cytosol. thiamin phosphate synthase (EC 2.5.1.3), encoded by Glutamicibacter_sp._S15_bc15__testmultiplegenomes.RAST.CDS.562.

lipoate biosynthesis and incorporation III (Bacillus)
- Octanoyl-ACP (n-C8:0ACP) + Gcv-H ⇌ H+ + ACP + N(6)-octanoyl-L-lysine residue in the cytosol. octanoyl GcvH transferase (EC 2.3.1.181), encoded by Glutamicibacter_sp._S15_bc15__testmultiplegenomes.RAST.CDS.2920.

L-lysine degradation VII
- Hydrogen peroxide + 6-Amino-2-oxohexanoate → H2O + CO2 + 5-Aminopentanoate in the cytosol. RXN 8243c, encoded by unknown gene.

4-hydroxyphenylacetate degradation
- O2 + Flavin adenine dinucleotide reduced + 4-Hydroxyphenylacetate → H2O + Flavin adenine dinucleotide oxidized + 3-4-Dihydroxyphenylacetate in the cytosol. 4 HPA 3 hydroxylase (EC 1.14.14.9), encoded by Glutamicibacter_sp._S15_bc15__testmultiplegenomes.RAST.CDS.321.

thiazole biosynthesis II (aerobic bacteria)
- Diphosphate + Adenylated-ThiS-Proteins → ATP + C-terminal Gly-Gly residue in the cytosol. ATP ThiS adenylyltransferase (EC 2.7.7.73, 2.7.7.M15), encoded by Glutamicibacter_sp._S15_bc15__testmultiplegenomes.RAST.CDS.3076.
- 2 H2O + H+ + 2-[(2R,5Z)-2-Carboxy-4-methylthiazol-5(2H)-ylidene]ethyl phosphate + C-terminal Gly-Gly residue → 1-deoxy-D-xylulose 5-phosphate + imogly + C-terminal Gly-NH-CH(2)-C(O)SH residue in the cytosol. thiazole synthase (EC 2.8.1.10), encoded by Glutamicibacter_sp._S15_bc15__testmultiplegenomes.RAST.CDS.3078 or Glutamicibacter_sp._S15_bc15__testmultiplegenomes.RAST.CDS.3077.

guanylyl molybdenum cofactor biosynthesis
- GTP + Mo-molybdopterin ⇌ Diphosphate + MGD in the cytosol. MobA (EC 2.7.7.77), encoded by Glutamicibacter_sp._S15_bc15__testmultiplegenomes.RAST.CDS.998.

superpathway of fucose and rhamnose degradation
- alpha-L-Rhamnose ⇌ beta-L-Rhamnose in the cytosol. RXN0 5306c (EC 5.1.3.-, 5.1.3.32), encoded by Glutamicibacter_sp._S15_bc15__testmultiplegenomes.RAST.CDS.373.

bis(guanylyl molybdenum cofactor) biosynthesis
- H+ + M02488 + Mo-molybdopterin ⇌ H2O + bis(molybdenum cofactor) in the cytosol. R_rxn41683, encoded by Glutamicibacter_sp._S15_bc15__testmultiplegenomes.RAST.CDS.998.
- 2 GTP + bis(molybdenum cofactor) ⇌ 2 Diphosphate + bis(guanylyl molybdopterin) cofactor in the cytosol. R_rxn44539 (EC 2.7.7.77), encoded by Glutamicibacter_sp._S15_bc15__testmultiplegenomes.RAST.CDS.998.

L-lysine degradation V
- H2O + O2 + D-Lysine ⇌ Ammonium + Hydrogen peroxide + 6-Amino-2-oxohexanoate in the cytosol. R_rxn42530, encoded by Glutamicibacter_sp._S15_bc15__testmultiplegenomes.RAST.CDS.2770 or Glutamicibacter_sp._S15_bc15__testmultiplegenomes.RAST.CDS.2771.

pyoverdine I biosynthesis
- O2 + Nicotinamide adenine dinucleotide phosphate - reduced + Ornithine ⇌ H2O + Nicotinamide adenine dinucleotide phosphate + (2S)-2-azaniumyl-5-(hydroxyamino)pentanoate in the cytosol. R_rxn42682 (EC 1.14.13.195), encoded by Glutamicibacter_sp._S15_bc15__testmultiplegenomes.RAST.CDS.1577.

methylerythritol phosphate pathway I
- H2O + 1-hydroxy-2-methyl-2-(E)-butenyl 4-diphosphate + Oxidized-flavodoxins ⇌ 2 H+ + 2-C-methyl-D-erythritol 2,4-cyclodiphosphate + Reduced-flavodoxins in the cytosol. R_rxn43581 (EC 1.17.7.3), encoded by Glutamicibacter_sp._S15_bc15__testmultiplegenomes.RAST.CDS.1620.

methanogenesis from H2 and CO2
- H2O + 2 Oxidized ferredoxin + Formyl-methanofurans ⇌ H+ + CO2 + 2 Reduced ferredoxin + Methanofurans in the cytosol. R_rxn46184 (EC 1.2.7.12), encoded by Glutamicibacter_sp._S15_bc15__testmultiplegenomes.RAST.CDS.628 or Glutamicibacter_sp._S15_bc15__testmultiplegenomes.RAST.CDS.627.